One subsystem of ecModel (SysBioChalmers/EnzymeConstrained_humanModels), a genome-scale metabolic model of Homo sapiens: 1094 reactions and 11 genes (part 4 of 7).

reaction | equation | compartment | EC | gene rule | PMID
(reversible) (No2) | 0.0095785 prot_Q96GR2 [extracellular] + pmet_HMR_2970_REV [endoplasmic reticulum] => (8Z,11Z)-eicosadienoyl-CoA [endoplasmic reticulum] + AMP [endoplasmic reticulum] + PPi [endoplasmic reticulum] | several | - | ACSBG1 | -
(reversible) (No3) | 0.0095785 prot_O95573 [extracellular] + pmet_HMR_2970_REV [endoplasmic reticulum] => (8Z,11Z)-eicosadienoyl-CoA [endoplasmic reticulum] + AMP [endoplasmic reticulum] + PPi [endoplasmic reticulum] | several | - | ACSL3 | -
(reversible) (No4) | 0.0095785 prot_Q5FVE4 [extracellular] + pmet_HMR_2970_REV [endoplasmic reticulum] => (8Z,11Z)-eicosadienoyl-CoA [endoplasmic reticulum] + AMP [endoplasmic reticulum] + PPi [endoplasmic reticulum] | several | - | ACSBG2 | -
(reversible) (No5) | 0.0095785 prot_O14975 [extracellular] + pmet_HMR_2970_REV [endoplasmic reticulum] => (8Z,11Z)-eicosadienoyl-CoA [endoplasmic reticulum] + AMP [endoplasmic reticulum] + PPi [endoplasmic reticulum] | several | - | SLC27A2 | -
(reversible) (No6) | 0.0095785 prot_P33121 [extracellular] + pmet_HMR_2970_REV [endoplasmic reticulum] => (8Z,11Z)-eicosadienoyl-CoA [endoplasmic reticulum] + AMP [endoplasmic reticulum] + PPi [endoplasmic reticulum] | several | - | ACSL1 | -
(reversible) (No7) | 0.0095785 prot_Q9UKU0 [extracellular] + pmet_HMR_2970_REV [endoplasmic reticulum] => (8Z,11Z)-eicosadienoyl-CoA [endoplasmic reticulum] + AMP [endoplasmic reticulum] + PPi [endoplasmic reticulum] | several | - | ACSL6 | -
(reversible) (No8) | 0.0095785 prot_Q9ULC5 [extracellular] + pmet_HMR_2970_REV [endoplasmic reticulum] => (8Z,11Z)-eicosadienoyl-CoA [endoplasmic reticulum] + AMP [endoplasmic reticulum] + PPi [endoplasmic reticulum] | several | - | ACSL5 | -
(reversible) (No9) | 0.0095785 prot_A0A087WXM9 [extracellular] + pmet_HMR_2970_REV [endoplasmic reticulum] => (8Z,11Z)-eicosadienoyl-CoA [endoplasmic reticulum] + AMP [endoplasmic reticulum] + PPi [endoplasmic reticulum] | several | - | MEIKIN | -
(No2) | 0.00023148 prot_Q96GR2 [extracellular] + pmet_HMR_2970 [endoplasmic reticulum] => 8,11-eicosadienoic acid [endoplasmic reticulum] + ATP [endoplasmic reticulum] + CoA [endoplasmic reticulum] | several | - | ACSBG1 | -
(No3) | 0.00023148 prot_O95573 [extracellular] + pmet_HMR_2970 [endoplasmic reticulum] => 8,11-eicosadienoic acid [endoplasmic reticulum] + ATP [endoplasmic reticulum] + CoA [endoplasmic reticulum] | several | - | ACSL3 | -
(No4) | 0.00023148 prot_Q5FVE4 [extracellular] + pmet_HMR_2970 [endoplasmic reticulum] => 8,11-eicosadienoic acid [endoplasmic reticulum] + ATP [endoplasmic reticulum] + CoA [endoplasmic reticulum] | several | - | ACSBG2 | -
(No5) | 0.00023148 prot_O14975 [extracellular] + pmet_HMR_2970 [endoplasmic reticulum] => 8,11-eicosadienoic acid [endoplasmic reticulum] + ATP [endoplasmic reticulum] + CoA [endoplasmic reticulum] | several | - | SLC27A2 | -
(No6) | 0.00023148 prot_P33121 [extracellular] + pmet_HMR_2970 [endoplasmic reticulum] => 8,11-eicosadienoic acid [endoplasmic reticulum] + ATP [endoplasmic reticulum] + CoA [endoplasmic reticulum] | several | - | ACSL1 | -
(No7) | 0.00023148 prot_Q9UKU0 [extracellular] + pmet_HMR_2970 [endoplasmic reticulum] => 8,11-eicosadienoic acid [endoplasmic reticulum] + ATP [endoplasmic reticulum] + CoA [endoplasmic reticulum] | several | - | ACSL6 | -
(No8) | 0.00023148 prot_Q9ULC5 [extracellular] + pmet_HMR_2970 [endoplasmic reticulum] => 8,11-eicosadienoic acid [endoplasmic reticulum] + ATP [endoplasmic reticulum] + CoA [endoplasmic reticulum] | several | - | ACSL5 | -
(No9) | 0.00023148 prot_A0A087WXM9 [extracellular] + pmet_HMR_2970 [endoplasmic reticulum] => 8,11-eicosadienoic acid [endoplasmic reticulum] + ATP [endoplasmic reticulum] + CoA [endoplasmic reticulum] | several | - | MEIKIN | -
(arm) | (5Z,8Z,11Z)-eicosatrienoyl-CoA + AMP + PPi => pmet_HMR_2971 | endoplasmic reticulum | - | ACSL4 or ACSBG1 or ACSL3 or ACSBG2 or SLC27A2 or ACSL1 or ACSL6 or ACSL5 or MEIKIN | -
(No1) | 0.00023148 prot_O60488 [extracellular] + pmet_HMR_2971 [endoplasmic reticulum] => ATP [endoplasmic reticulum] + CoA [endoplasmic reticulum] + mead acid [endoplasmic reticulum] | several | - | ACSL4 | -
(reversible) (arm) | ATP + CoA + mead acid => pmet_HMR_2971_REV | endoplasmic reticulum | - | ACSL4 or ACSBG1 or ACSL3 or ACSBG2 or SLC27A2 or ACSL1 or ACSL6 or ACSL5 or MEIKIN | -
(reversible) (No1) | 0.0095785 prot_O60488 [extracellular] + pmet_HMR_2971_REV [endoplasmic reticulum] => (5Z,8Z,11Z)-eicosatrienoyl-CoA [endoplasmic reticulum] + AMP [endoplasmic reticulum] + PPi [endoplasmic reticulum] | several | - | ACSL4 | -
(reversible) (No2) | 0.0095785 prot_Q96GR2 [extracellular] + pmet_HMR_2971_REV [endoplasmic reticulum] => (5Z,8Z,11Z)-eicosatrienoyl-CoA [endoplasmic reticulum] + AMP [endoplasmic reticulum] + PPi [endoplasmic reticulum] | several | - | ACSBG1 | -
(reversible) (No3) | 0.0095785 prot_O95573 [extracellular] + pmet_HMR_2971_REV [endoplasmic reticulum] => (5Z,8Z,11Z)-eicosatrienoyl-CoA [endoplasmic reticulum] + AMP [endoplasmic reticulum] + PPi [endoplasmic reticulum] | several | - | ACSL3 | -
(reversible) (No4) | 0.0095785 prot_Q5FVE4 [extracellular] + pmet_HMR_2971_REV [endoplasmic reticulum] => (5Z,8Z,11Z)-eicosatrienoyl-CoA [endoplasmic reticulum] + AMP [endoplasmic reticulum] + PPi [endoplasmic reticulum] | several | - | ACSBG2 | -
(reversible) (No5) | 0.0095785 prot_O14975 [extracellular] + pmet_HMR_2971_REV [endoplasmic reticulum] => (5Z,8Z,11Z)-eicosatrienoyl-CoA [endoplasmic reticulum] + AMP [endoplasmic reticulum] + PPi [endoplasmic reticulum] | several | - | SLC27A2 | -
(reversible) (No6) | 0.0095785 prot_P33121 [extracellular] + pmet_HMR_2971_REV [endoplasmic reticulum] => (5Z,8Z,11Z)-eicosatrienoyl-CoA [endoplasmic reticulum] + AMP [endoplasmic reticulum] + PPi [endoplasmic reticulum] | several | - | ACSL1 | -
(reversible) (No7) | 0.0095785 prot_Q9UKU0 [extracellular] + pmet_HMR_2971_REV [endoplasmic reticulum] => (5Z,8Z,11Z)-eicosatrienoyl-CoA [endoplasmic reticulum] + AMP [endoplasmic reticulum] + PPi [endoplasmic reticulum] | several | - | ACSL6 | -
(reversible) (No8) | 0.0095785 prot_Q9ULC5 [extracellular] + pmet_HMR_2971_REV [endoplasmic reticulum] => (5Z,8Z,11Z)-eicosatrienoyl-CoA [endoplasmic reticulum] + AMP [endoplasmic reticulum] + PPi [endoplasmic reticulum] | several | - | ACSL5 | -
(reversible) (No9) | 0.0095785 prot_A0A087WXM9 [extracellular] + pmet_HMR_2971_REV [endoplasmic reticulum] => (5Z,8Z,11Z)-eicosatrienoyl-CoA [endoplasmic reticulum] + AMP [endoplasmic reticulum] + PPi [endoplasmic reticulum] | several | - | MEIKIN | -
(No2) | 0.00023148 prot_Q96GR2 [extracellular] + pmet_HMR_2971 [endoplasmic reticulum] => ATP [endoplasmic reticulum] + CoA [endoplasmic reticulum] + mead acid [endoplasmic reticulum] | several | - | ACSBG1 | -
(No3) | 0.00023148 prot_O95573 [extracellular] + pmet_HMR_2971 [endoplasmic reticulum] => ATP [endoplasmic reticulum] + CoA [endoplasmic reticulum] + mead acid [endoplasmic reticulum] | several | - | ACSL3 | -
(No4) | 0.00023148 prot_Q5FVE4 [extracellular] + pmet_HMR_2971 [endoplasmic reticulum] => ATP [endoplasmic reticulum] + CoA [endoplasmic reticulum] + mead acid [endoplasmic reticulum] | several | - | ACSBG2 | -
(No5) | 0.00023148 prot_O14975 [extracellular] + pmet_HMR_2971 [endoplasmic reticulum] => ATP [endoplasmic reticulum] + CoA [endoplasmic reticulum] + mead acid [endoplasmic reticulum] | several | - | SLC27A2 | -
(No6) | 0.00023148 prot_P33121 [extracellular] + pmet_HMR_2971 [endoplasmic reticulum] => ATP [endoplasmic reticulum] + CoA [endoplasmic reticulum] + mead acid [endoplasmic reticulum] | several | - | ACSL1 | -
(No7) | 0.00023148 prot_Q9UKU0 [extracellular] + pmet_HMR_2971 [endoplasmic reticulum] => ATP [endoplasmic reticulum] + CoA [endoplasmic reticulum] + mead acid [endoplasmic reticulum] | several | - | ACSL6 | -
(No8) | 0.00023148 prot_Q9ULC5 [extracellular] + pmet_HMR_2971 [endoplasmic reticulum] => ATP [endoplasmic reticulum] + CoA [endoplasmic reticulum] + mead acid [endoplasmic reticulum] | several | - | ACSL5 | -
(No9) | 0.00023148 prot_A0A087WXM9 [extracellular] + pmet_HMR_2971 [endoplasmic reticulum] => ATP [endoplasmic reticulum] + CoA [endoplasmic reticulum] + mead acid [endoplasmic reticulum] | several | - | MEIKIN | -
(arm) | AMP + heneicosanoyl-CoA + PPi => pmet_HMR_2972 | endoplasmic reticulum | - | ACSL4 or ACSBG1 or ACSL3 or ACSBG2 or SLC27A2 or ACSL1 or ACSL6 or ACSL5 or MEIKIN | -
(No1) | 0.00023148 prot_O60488 [extracellular] + pmet_HMR_2972 [endoplasmic reticulum] => ATP [endoplasmic reticulum] + CoA [endoplasmic reticulum] + henicosanoic acid [endoplasmic reticulum] | several | - | ACSL4 | -
(reversible) (arm) | ATP + CoA + henicosanoic acid => pmet_HMR_2972_REV | endoplasmic reticulum | - | ACSL4 or ACSBG1 or ACSL3 or ACSBG2 or SLC27A2 or ACSL1 or ACSL6 or ACSL5 or MEIKIN | -
(reversible) (No1) | 0.0095785 prot_O60488 [extracellular] + pmet_HMR_2972_REV [endoplasmic reticulum] => AMP [endoplasmic reticulum] + heneicosanoyl-CoA [endoplasmic reticulum] + PPi [endoplasmic reticulum] | several | - | ACSL4 | -
(reversible) (No2) | 0.0095785 prot_Q96GR2 [extracellular] + pmet_HMR_2972_REV [endoplasmic reticulum] => AMP [endoplasmic reticulum] + heneicosanoyl-CoA [endoplasmic reticulum] + PPi [endoplasmic reticulum] | several | - | ACSBG1 | -
(reversible) (No3) | 0.0095785 prot_O95573 [extracellular] + pmet_HMR_2972_REV [endoplasmic reticulum] => AMP [endoplasmic reticulum] + heneicosanoyl-CoA [endoplasmic reticulum] + PPi [endoplasmic reticulum] | several | - | ACSL3 | -
(reversible) (No4) | 0.0095785 prot_Q5FVE4 [extracellular] + pmet_HMR_2972_REV [endoplasmic reticulum] => AMP [endoplasmic reticulum] + heneicosanoyl-CoA [endoplasmic reticulum] + PPi [endoplasmic reticulum] | several | - | ACSBG2 | -
(reversible) (No5) | 0.0095785 prot_O14975 [extracellular] + pmet_HMR_2972_REV [endoplasmic reticulum] => AMP [endoplasmic reticulum] + heneicosanoyl-CoA [endoplasmic reticulum] + PPi [endoplasmic reticulum] | several | - | SLC27A2 | -
(reversible) (No6) | 0.0095785 prot_P33121 [extracellular] + pmet_HMR_2972_REV [endoplasmic reticulum] => AMP [endoplasmic reticulum] + heneicosanoyl-CoA [endoplasmic reticulum] + PPi [endoplasmic reticulum] | several | - | ACSL1 | -
(reversible) (No7) | 0.0095785 prot_Q9UKU0 [extracellular] + pmet_HMR_2972_REV [endoplasmic reticulum] => AMP [endoplasmic reticulum] + heneicosanoyl-CoA [endoplasmic reticulum] + PPi [endoplasmic reticulum] | several | - | ACSL6 | -
(reversible) (No8) | 0.0095785 prot_Q9ULC5 [extracellular] + pmet_HMR_2972_REV [endoplasmic reticulum] => AMP [endoplasmic reticulum] + heneicosanoyl-CoA [endoplasmic reticulum] + PPi [endoplasmic reticulum] | several | - | ACSL5 | -
(reversible) (No9) | 0.0095785 prot_A0A087WXM9 [extracellular] + pmet_HMR_2972_REV [endoplasmic reticulum] => AMP [endoplasmic reticulum] + heneicosanoyl-CoA [endoplasmic reticulum] + PPi [endoplasmic reticulum] | several | - | MEIKIN | -
(No2) | 0.00023148 prot_Q96GR2 [extracellular] + pmet_HMR_2972 [endoplasmic reticulum] => ATP [endoplasmic reticulum] + CoA [endoplasmic reticulum] + henicosanoic acid [endoplasmic reticulum] | several | - | ACSBG1 | -
(No3) | 0.00023148 prot_O95573 [extracellular] + pmet_HMR_2972 [endoplasmic reticulum] => ATP [endoplasmic reticulum] + CoA [endoplasmic reticulum] + henicosanoic acid [endoplasmic reticulum] | several | - | ACSL3 | -
(No4) | 0.00023148 prot_Q5FVE4 [extracellular] + pmet_HMR_2972 [endoplasmic reticulum] => ATP [endoplasmic reticulum] + CoA [endoplasmic reticulum] + henicosanoic acid [endoplasmic reticulum] | several | - | ACSBG2 | -
(No5) | 0.00023148 prot_O14975 [extracellular] + pmet_HMR_2972 [endoplasmic reticulum] => ATP [endoplasmic reticulum] + CoA [endoplasmic reticulum] + henicosanoic acid [endoplasmic reticulum] | several | - | SLC27A2 | -
(No6) | 0.00023148 prot_P33121 [extracellular] + pmet_HMR_2972 [endoplasmic reticulum] => ATP [endoplasmic reticulum] + CoA [endoplasmic reticulum] + henicosanoic acid [endoplasmic reticulum] | several | - | ACSL1 | -
(No7) | 0.00023148 prot_Q9UKU0 [extracellular] + pmet_HMR_2972 [endoplasmic reticulum] => ATP [endoplasmic reticulum] + CoA [endoplasmic reticulum] + henicosanoic acid [endoplasmic reticulum] | several | - | ACSL6 | -
(No8) | 0.00023148 prot_Q9ULC5 [extracellular] + pmet_HMR_2972 [endoplasmic reticulum] => ATP [endoplasmic reticulum] + CoA [endoplasmic reticulum] + henicosanoic acid [endoplasmic reticulum] | several | - | ACSL5 | -
(No9) | 0.00023148 prot_A0A087WXM9 [extracellular] + pmet_HMR_2972 [endoplasmic reticulum] => ATP [endoplasmic reticulum] + CoA [endoplasmic reticulum] + henicosanoic acid [endoplasmic reticulum] | several | - | MEIKIN | -
(arm) | AMP + docosanoyl-CoA + PPi => pmet_HMR_2973 | endoplasmic reticulum | - | ACSL4 or ACSBG1 or ACSL3 or ACSBG2 or SLC27A2 or ACSL1 or ACSL6 or ACSL5 or MEIKIN | -
(No1) | 0.00023148 prot_O60488 [extracellular] + pmet_HMR_2973 [endoplasmic reticulum] => ATP [endoplasmic reticulum] + behenic acid [endoplasmic reticulum] + CoA [endoplasmic reticulum] | several | - | ACSL4 | -
(reversible) (arm) | ATP + behenic acid + CoA => pmet_HMR_2973_REV | endoplasmic reticulum | - | ACSL4 or ACSBG1 or ACSL3 or ACSBG2 or SLC27A2 or ACSL1 or ACSL6 or ACSL5 or MEIKIN | -
(reversible) (No1) | 0.0095785 prot_O60488 [extracellular] + pmet_HMR_2973_REV [endoplasmic reticulum] => AMP [endoplasmic reticulum] + docosanoyl-CoA [endoplasmic reticulum] + PPi [endoplasmic reticulum] | several | - | ACSL4 | -
(reversible) (No2) | 0.0095785 prot_Q96GR2 [extracellular] + pmet_HMR_2973_REV [endoplasmic reticulum] => AMP [endoplasmic reticulum] + docosanoyl-CoA [endoplasmic reticulum] + PPi [endoplasmic reticulum] | several | - | ACSBG1 | -
(reversible) (No3) | 0.0095785 prot_O95573 [extracellular] + pmet_HMR_2973_REV [endoplasmic reticulum] => AMP [endoplasmic reticulum] + docosanoyl-CoA [endoplasmic reticulum] + PPi [endoplasmic reticulum] | several | - | ACSL3 | -
(reversible) (No4) | 0.0095785 prot_Q5FVE4 [extracellular] + pmet_HMR_2973_REV [endoplasmic reticulum] => AMP [endoplasmic reticulum] + docosanoyl-CoA [endoplasmic reticulum] + PPi [endoplasmic reticulum] | several | - | ACSBG2 | -
(reversible) (No5) | 0.0095785 prot_O14975 [extracellular] + pmet_HMR_2973_REV [endoplasmic reticulum] => AMP [endoplasmic reticulum] + docosanoyl-CoA [endoplasmic reticulum] + PPi [endoplasmic reticulum] | several | - | SLC27A2 | -
(reversible) (No6) | 0.0095785 prot_P33121 [extracellular] + pmet_HMR_2973_REV [endoplasmic reticulum] => AMP [endoplasmic reticulum] + docosanoyl-CoA [endoplasmic reticulum] + PPi [endoplasmic reticulum] | several | - | ACSL1 | -
(reversible) (No7) | 0.0095785 prot_Q9UKU0 [extracellular] + pmet_HMR_2973_REV [endoplasmic reticulum] => AMP [endoplasmic reticulum] + docosanoyl-CoA [endoplasmic reticulum] + PPi [endoplasmic reticulum] | several | - | ACSL6 | -
(reversible) (No8) | 0.0095785 prot_Q9ULC5 [extracellular] + pmet_HMR_2973_REV [endoplasmic reticulum] => AMP [endoplasmic reticulum] + docosanoyl-CoA [endoplasmic reticulum] + PPi [endoplasmic reticulum] | several | - | ACSL5 | -
(reversible) (No9) | 0.0095785 prot_A0A087WXM9 [extracellular] + pmet_HMR_2973_REV [endoplasmic reticulum] => AMP [endoplasmic reticulum] + docosanoyl-CoA [endoplasmic reticulum] + PPi [endoplasmic reticulum] | several | - | MEIKIN | -
(No2) | 0.00023148 prot_Q96GR2 [extracellular] + pmet_HMR_2973 [endoplasmic reticulum] => ATP [endoplasmic reticulum] + behenic acid [endoplasmic reticulum] + CoA [endoplasmic reticulum] | several | - | ACSBG1 | -
(No3) | 0.00023148 prot_O95573 [extracellular] + pmet_HMR_2973 [endoplasmic reticulum] => ATP [endoplasmic reticulum] + behenic acid [endoplasmic reticulum] + CoA [endoplasmic reticulum] | several | - | ACSL3 | -
(No4) | 0.00023148 prot_Q5FVE4 [extracellular] + pmet_HMR_2973 [endoplasmic reticulum] => ATP [endoplasmic reticulum] + behenic acid [endoplasmic reticulum] + CoA [endoplasmic reticulum] | several | - | ACSBG2 | -
(No5) | 0.00023148 prot_O14975 [extracellular] + pmet_HMR_2973 [endoplasmic reticulum] => ATP [endoplasmic reticulum] + behenic acid [endoplasmic reticulum] + CoA [endoplasmic reticulum] | several | - | SLC27A2 | -
(No6) | 0.00023148 prot_P33121 [extracellular] + pmet_HMR_2973 [endoplasmic reticulum] => ATP [endoplasmic reticulum] + behenic acid [endoplasmic reticulum] + CoA [endoplasmic reticulum] | several | - | ACSL1 | -
(No7) | 0.00023148 prot_Q9UKU0 [extracellular] + pmet_HMR_2973 [endoplasmic reticulum] => ATP [endoplasmic reticulum] + behenic acid [endoplasmic reticulum] + CoA [endoplasmic reticulum] | several | - | ACSL6 | -
(No8) | 0.00023148 prot_Q9ULC5 [extracellular] + pmet_HMR_2973 [endoplasmic reticulum] => ATP [endoplasmic reticulum] + behenic acid [endoplasmic reticulum] + CoA [endoplasmic reticulum] | several | - | ACSL5 | -
(No9) | 0.00023148 prot_A0A087WXM9 [extracellular] + pmet_HMR_2973 [endoplasmic reticulum] => ATP [endoplasmic reticulum] + behenic acid [endoplasmic reticulum] + CoA [endoplasmic reticulum] | several | - | MEIKIN | -
(arm) | (13Z)-docosenoyl-CoA + AMP + PPi => pmet_HMR_2974 | endoplasmic reticulum | - | ACSL4 or ACSBG1 or ACSL3 or ACSBG2 or SLC27A2 or ACSL1 or ACSL6 or ACSL5 or MEIKIN | -
(No1) | 0.00023148 prot_O60488 [extracellular] + pmet_HMR_2974 [endoplasmic reticulum] => ATP [endoplasmic reticulum] + cis-erucic acid [endoplasmic reticulum] + CoA [endoplasmic reticulum] | several | - | ACSL4 | -
(reversible) (arm) | ATP + cis-erucic acid + CoA => pmet_HMR_2974_REV | endoplasmic reticulum | - | ACSL4 or ACSBG1 or ACSL3 or ACSBG2 or SLC27A2 or ACSL1 or ACSL6 or ACSL5 or MEIKIN | -
(reversible) (No1) | 0.0095785 prot_O60488 [extracellular] + pmet_HMR_2974_REV [endoplasmic reticulum] => (13Z)-docosenoyl-CoA [endoplasmic reticulum] + AMP [endoplasmic reticulum] + PPi [endoplasmic reticulum] | several | - | ACSL4 | -
(reversible) (No2) | 0.0095785 prot_Q96GR2 [extracellular] + pmet_HMR_2974_REV [endoplasmic reticulum] => (13Z)-docosenoyl-CoA [endoplasmic reticulum] + AMP [endoplasmic reticulum] + PPi [endoplasmic reticulum] | several | - | ACSBG1 | -
(reversible) (No3) | 0.0095785 prot_O95573 [extracellular] + pmet_HMR_2974_REV [endoplasmic reticulum] => (13Z)-docosenoyl-CoA [endoplasmic reticulum] + AMP [endoplasmic reticulum] + PPi [endoplasmic reticulum] | several | - | ACSL3 | -
(reversible) (No4) | 0.0095785 prot_Q5FVE4 [extracellular] + pmet_HMR_2974_REV [endoplasmic reticulum] => (13Z)-docosenoyl-CoA [endoplasmic reticulum] + AMP [endoplasmic reticulum] + PPi [endoplasmic reticulum] | several | - | ACSBG2 | -
(reversible) (No5) | 0.0095785 prot_O14975 [extracellular] + pmet_HMR_2974_REV [endoplasmic reticulum] => (13Z)-docosenoyl-CoA [endoplasmic reticulum] + AMP [endoplasmic reticulum] + PPi [endoplasmic reticulum] | several | - | SLC27A2 | -
(reversible) (No6) | 0.0095785 prot_P33121 [extracellular] + pmet_HMR_2974_REV [endoplasmic reticulum] => (13Z)-docosenoyl-CoA [endoplasmic reticulum] + AMP [endoplasmic reticulum] + PPi [endoplasmic reticulum] | several | - | ACSL1 | -
(reversible) (No7) | 0.0095785 prot_Q9UKU0 [extracellular] + pmet_HMR_2974_REV [endoplasmic reticulum] => (13Z)-docosenoyl-CoA [endoplasmic reticulum] + AMP [endoplasmic reticulum] + PPi [endoplasmic reticulum] | several | - | ACSL6 | -
(reversible) (No8) | 0.0095785 prot_Q9ULC5 [extracellular] + pmet_HMR_2974_REV [endoplasmic reticulum] => (13Z)-docosenoyl-CoA [endoplasmic reticulum] + AMP [endoplasmic reticulum] + PPi [endoplasmic reticulum] | several | - | ACSL5 | -
(reversible) (No9) | 0.0095785 prot_A0A087WXM9 [extracellular] + pmet_HMR_2974_REV [endoplasmic reticulum] => (13Z)-docosenoyl-CoA [endoplasmic reticulum] + AMP [endoplasmic reticulum] + PPi [endoplasmic reticulum] | several | - | MEIKIN | -
(No2) | 0.00023148 prot_Q96GR2 [extracellular] + pmet_HMR_2974 [endoplasmic reticulum] => ATP [endoplasmic reticulum] + cis-erucic acid [endoplasmic reticulum] + CoA [endoplasmic reticulum] | several | - | ACSBG1 | -
(No3) | 0.00023148 prot_O95573 [extracellular] + pmet_HMR_2974 [endoplasmic reticulum] => ATP [endoplasmic reticulum] + cis-erucic acid [endoplasmic reticulum] + CoA [endoplasmic reticulum] | several | - | ACSL3 | -
(No4) | 0.00023148 prot_Q5FVE4 [extracellular] + pmet_HMR_2974 [endoplasmic reticulum] => ATP [endoplasmic reticulum] + cis-erucic acid [endoplasmic reticulum] + CoA [endoplasmic reticulum] | several | - | ACSBG2 | -
(No5) | 0.00023148 prot_O14975 [extracellular] + pmet_HMR_2974 [endoplasmic reticulum] => ATP [endoplasmic reticulum] + cis-erucic acid [endoplasmic reticulum] + CoA [endoplasmic reticulum] | several | - | SLC27A2 | -
(No6) | 0.00023148 prot_P33121 [extracellular] + pmet_HMR_2974 [endoplasmic reticulum] => ATP [endoplasmic reticulum] + cis-erucic acid [endoplasmic reticulum] + CoA [endoplasmic reticulum] | several | - | ACSL1 | -
(No7) | 0.00023148 prot_Q9UKU0 [extracellular] + pmet_HMR_2974 [endoplasmic reticulum] => ATP [endoplasmic reticulum] + cis-erucic acid [endoplasmic reticulum] + CoA [endoplasmic reticulum] | several | - | ACSL6 | -
(No8) | 0.00023148 prot_Q9ULC5 [extracellular] + pmet_HMR_2974 [endoplasmic reticulum] => ATP [endoplasmic reticulum] + cis-erucic acid [endoplasmic reticulum] + CoA [endoplasmic reticulum] | several | - | ACSL5 | -
(No9) | 0.00023148 prot_A0A087WXM9 [extracellular] + pmet_HMR_2974 [endoplasmic reticulum] => ATP [endoplasmic reticulum] + cis-erucic acid [endoplasmic reticulum] + CoA [endoplasmic reticulum] | several | - | MEIKIN | -
(arm) | (11Z)-docosenoyl-CoA + AMP + PPi => pmet_HMR_2975 | endoplasmic reticulum | - | ACSL4 or ACSBG1 or ACSL3 or ACSBG2 or SLC27A2 or ACSL1 or ACSL6 or ACSL5 or MEIKIN | -
(No1) | 0.00023148 prot_O60488 [extracellular] + pmet_HMR_2975 [endoplasmic reticulum] => ATP [endoplasmic reticulum] + cis-cetoleic acid [endoplasmic reticulum] + CoA [endoplasmic reticulum] | several | - | ACSL4 | -
(reversible) (arm) | ATP + cis-cetoleic acid + CoA => pmet_HMR_2975_REV | endoplasmic reticulum | - | ACSL4 or ACSBG1 or ACSL3 or ACSBG2 or SLC27A2 or ACSL1 or ACSL6 or ACSL5 or MEIKIN | -
(reversible) (No1) | 0.0095785 prot_O60488 [extracellular] + pmet_HMR_2975_REV [endoplasmic reticulum] => (11Z)-docosenoyl-CoA [endoplasmic reticulum] + AMP [endoplasmic reticulum] + PPi [endoplasmic reticulum] | several | - | ACSL4 | -
(reversible) (No2) | 0.0095785 prot_Q96GR2 [extracellular] + pmet_HMR_2975_REV [endoplasmic reticulum] => (11Z)-docosenoyl-CoA [endoplasmic reticulum] + AMP [endoplasmic reticulum] + PPi [endoplasmic reticulum] | several | - | ACSBG1 | -
(reversible) (No3) | 0.0095785 prot_O95573 [extracellular] + pmet_HMR_2975_REV [endoplasmic reticulum] => (11Z)-docosenoyl-CoA [endoplasmic reticulum] + AMP [endoplasmic reticulum] + PPi [endoplasmic reticulum] | several | - | ACSL3 | -
(reversible) (No4) | 0.0095785 prot_Q5FVE4 [extracellular] + pmet_HMR_2975_REV [endoplasmic reticulum] => (11Z)-docosenoyl-CoA [endoplasmic reticulum] + AMP [endoplasmic reticulum] + PPi [endoplasmic reticulum] | several | - | ACSBG2 | -
(reversible) (No5) | 0.0095785 prot_O14975 [extracellular] + pmet_HMR_2975_REV [endoplasmic reticulum] => (11Z)-docosenoyl-CoA [endoplasmic reticulum] + AMP [endoplasmic reticulum] + PPi [endoplasmic reticulum] | several | - | SLC27A2 | -
(reversible) (No6) | 0.0095785 prot_P33121 [extracellular] + pmet_HMR_2975_REV [endoplasmic reticulum] => (11Z)-docosenoyl-CoA [endoplasmic reticulum] + AMP [endoplasmic reticulum] + PPi [endoplasmic reticulum] | several | - | ACSL1 | -
(reversible) (No7) | 0.0095785 prot_Q9UKU0 [extracellular] + pmet_HMR_2975_REV [endoplasmic reticulum] => (11Z)-docosenoyl-CoA [endoplasmic reticulum] + AMP [endoplasmic reticulum] + PPi [endoplasmic reticulum] | several | - | ACSL6 | -
(reversible) (No8) | 0.0095785 prot_Q9ULC5 [extracellular] + pmet_HMR_2975_REV [endoplasmic reticulum] => (11Z)-docosenoyl-CoA [endoplasmic reticulum] + AMP [endoplasmic reticulum] + PPi [endoplasmic reticulum] | several | - | ACSL5 | -
(reversible) (No9) | 0.0095785 prot_A0A087WXM9 [extracellular] + pmet_HMR_2975_REV [endoplasmic reticulum] => (11Z)-docosenoyl-CoA [endoplasmic reticulum] + AMP [endoplasmic reticulum] + PPi [endoplasmic reticulum] | several | - | MEIKIN | -
(No2) | 0.00023148 prot_Q96GR2 [extracellular] + pmet_HMR_2975 [endoplasmic reticulum] => ATP [endoplasmic reticulum] + cis-cetoleic acid [endoplasmic reticulum] + CoA [endoplasmic reticulum] | several | - | ACSBG1 | -
(No3) | 0.00023148 prot_O95573 [extracellular] + pmet_HMR_2975 [endoplasmic reticulum] => ATP [endoplasmic reticulum] + cis-cetoleic acid [endoplasmic reticulum] + CoA [endoplasmic reticulum] | several | - | ACSL3 | -
(No4) | 0.00023148 prot_Q5FVE4 [extracellular] + pmet_HMR_2975 [endoplasmic reticulum] => ATP [endoplasmic reticulum] + cis-cetoleic acid [endoplasmic reticulum] + CoA [endoplasmic reticulum] | several | - | ACSBG2 | -
(No5) | 0.00023148 prot_O14975 [extracellular] + pmet_HMR_2975 [endoplasmic reticulum] => ATP [endoplasmic reticulum] + cis-cetoleic acid [endoplasmic reticulum] + CoA [endoplasmic reticulum] | several | - | SLC27A2 | -
(No6) | 0.00023148 prot_P33121 [extracellular] + pmet_HMR_2975 [endoplasmic reticulum] => ATP [endoplasmic reticulum] + cis-cetoleic acid [endoplasmic reticulum] + CoA [endoplasmic reticulum] | several | - | ACSL1 | -
(No7) | 0.00023148 prot_Q9UKU0 [extracellular] + pmet_HMR_2975 [endoplasmic reticulum] => ATP [endoplasmic reticulum] + cis-cetoleic acid [endoplasmic reticulum] + CoA [endoplasmic reticulum] | several | - | ACSL6 | -
(No8) | 0.00023148 prot_Q9ULC5 [extracellular] + pmet_HMR_2975 [endoplasmic reticulum] => ATP [endoplasmic reticulum] + cis-cetoleic acid [endoplasmic reticulum] + CoA [endoplasmic reticulum] | several | - | ACSL5 | -
(No9) | 0.00023148 prot_A0A087WXM9 [extracellular] + pmet_HMR_2975 [endoplasmic reticulum] => ATP [endoplasmic reticulum] + cis-cetoleic acid [endoplasmic reticulum] + CoA [endoplasmic reticulum] | several | - | MEIKIN | -
(arm) | AMP + PPi + tricosanoyl-CoA => pmet_HMR_2976 | endoplasmic reticulum | - | ACSL4 or ACSBG1 or ACSL3 or ACSBG2 or SLC27A2 or ACSL1 or ACSL6 or ACSL5 or MEIKIN | -
(No1) | 0.00023148 prot_O60488 [extracellular] + pmet_HMR_2976 [endoplasmic reticulum] => ATP [endoplasmic reticulum] + CoA [endoplasmic reticulum] + tricosanoic acid [endoplasmic reticulum] | several | - | ACSL4 | -
(reversible) (arm) | ATP + CoA + tricosanoic acid => pmet_HMR_2976_REV | endoplasmic reticulum | - | ACSL4 or ACSBG1 or ACSL3 or ACSBG2 or SLC27A2 or ACSL1 or ACSL6 or ACSL5 or MEIKIN | -
(reversible) (No1) | 0.0095785 prot_O60488 [extracellular] + pmet_HMR_2976_REV [endoplasmic reticulum] => AMP [endoplasmic reticulum] + PPi [endoplasmic reticulum] + tricosanoyl-CoA [endoplasmic reticulum] | several | - | ACSL4 | -
(reversible) (No2) | 0.0095785 prot_Q96GR2 [extracellular] + pmet_HMR_2976_REV [endoplasmic reticulum] => AMP [endoplasmic reticulum] + PPi [endoplasmic reticulum] + tricosanoyl-CoA [endoplasmic reticulum] | several | - | ACSBG1 | -
(reversible) (No3) | 0.0095785 prot_O95573 [extracellular] + pmet_HMR_2976_REV [endoplasmic reticulum] => AMP [endoplasmic reticulum] + PPi [endoplasmic reticulum] + tricosanoyl-CoA [endoplasmic reticulum] | several | - | ACSL3 | -
(reversible) (No4) | 0.0095785 prot_Q5FVE4 [extracellular] + pmet_HMR_2976_REV [endoplasmic reticulum] => AMP [endoplasmic reticulum] + PPi [endoplasmic reticulum] + tricosanoyl-CoA [endoplasmic reticulum] | several | - | ACSBG2 | -
(reversible) (No5) | 0.0095785 prot_O14975 [extracellular] + pmet_HMR_2976_REV [endoplasmic reticulum] => AMP [endoplasmic reticulum] + PPi [endoplasmic reticulum] + tricosanoyl-CoA [endoplasmic reticulum] | several | - | SLC27A2 | -
(reversible) (No6) | 0.0095785 prot_P33121 [extracellular] + pmet_HMR_2976_REV [endoplasmic reticulum] => AMP [endoplasmic reticulum] + PPi [endoplasmic reticulum] + tricosanoyl-CoA [endoplasmic reticulum] | several | - | ACSL1 | -
(reversible) (No7) | 0.0095785 prot_Q9UKU0 [extracellular] + pmet_HMR_2976_REV [endoplasmic reticulum] => AMP [endoplasmic reticulum] + PPi [endoplasmic reticulum] + tricosanoyl-CoA [endoplasmic reticulum] | several | - | ACSL6 | -
(reversible) (No8) | 0.0095785 prot_Q9ULC5 [extracellular] + pmet_HMR_2976_REV [endoplasmic reticulum] => AMP [endoplasmic reticulum] + PPi [endoplasmic reticulum] + tricosanoyl-CoA [endoplasmic reticulum] | several | - | ACSL5 | -
(reversible) (No9) | 0.0095785 prot_A0A087WXM9 [extracellular] + pmet_HMR_2976_REV [endoplasmic reticulum] => AMP [endoplasmic reticulum] + PPi [endoplasmic reticulum] + tricosanoyl-CoA [endoplasmic reticulum] | several | - | MEIKIN | -
(No2) | 0.00023148 prot_Q96GR2 [extracellular] + pmet_HMR_2976 [endoplasmic reticulum] => ATP [endoplasmic reticulum] + CoA [endoplasmic reticulum] + tricosanoic acid [endoplasmic reticulum] | several | - | ACSBG1 | -
(No3) | 0.00023148 prot_O95573 [extracellular] + pmet_HMR_2976 [endoplasmic reticulum] => ATP [endoplasmic reticulum] + CoA [endoplasmic reticulum] + tricosanoic acid [endoplasmic reticulum] | several | - | ACSL3 | -
(No4) | 0.00023148 prot_Q5FVE4 [extracellular] + pmet_HMR_2976 [endoplasmic reticulum] => ATP [endoplasmic reticulum] + CoA [endoplasmic reticulum] + tricosanoic acid [endoplasmic reticulum] | several | - | ACSBG2 | -
(No5) | 0.00023148 prot_O14975 [extracellular] + pmet_HMR_2976 [endoplasmic reticulum] => ATP [endoplasmic reticulum] + CoA [endoplasmic reticulum] + tricosanoic acid [endoplasmic reticulum] | several | - | SLC27A2 | -
(No6) | 0.00023148 prot_P33121 [extracellular] + pmet_HMR_2976 [endoplasmic reticulum] => ATP [endoplasmic reticulum] + CoA [endoplasmic reticulum] + tricosanoic acid [endoplasmic reticulum] | several | - | ACSL1 | -
(No7) | 0.00023148 prot_Q9UKU0 [extracellular] + pmet_HMR_2976 [endoplasmic reticulum] => ATP [endoplasmic reticulum] + CoA [endoplasmic reticulum] + tricosanoic acid [endoplasmic reticulum] | several | - | ACSL6 | -
(No8) | 0.00023148 prot_Q9ULC5 [extracellular] + pmet_HMR_2976 [endoplasmic reticulum] => ATP [endoplasmic reticulum] + CoA [endoplasmic reticulum] + tricosanoic acid [endoplasmic reticulum] | several | - | ACSL5 | -
(No9) | 0.00023148 prot_A0A087WXM9 [extracellular] + pmet_HMR_2976 [endoplasmic reticulum] => ATP [endoplasmic reticulum] + CoA [endoplasmic reticulum] + tricosanoic acid [endoplasmic reticulum] | several | - | MEIKIN | -
(arm) | AMP + PPi + tetracosanoyl-CoA => pmet_HMR_2977 | endoplasmic reticulum | - | ACSL4 or ACSBG1 or ACSL3 or ACSBG2 or SLC27A2 or ACSL1 or ACSL6 or ACSL5 or MEIKIN | -
(No1) | 0.00023148 prot_O60488 [extracellular] + pmet_HMR_2977 [endoplasmic reticulum] => ATP [endoplasmic reticulum] + CoA [endoplasmic reticulum] + lignocerate [endoplasmic reticulum] | several | - | ACSL4 | -
(reversible) (arm) | ATP + CoA + lignocerate => pmet_HMR_2977_REV | endoplasmic reticulum | - | ACSL4 or ACSBG1 or ACSL3 or ACSBG2 or SLC27A2 or ACSL1 or ACSL6 or ACSL5 or MEIKIN | -
(reversible) (No1) | 0.0095785 prot_O60488 [extracellular] + pmet_HMR_2977_REV [endoplasmic reticulum] => AMP [endoplasmic reticulum] + PPi [endoplasmic reticulum] + tetracosanoyl-CoA [endoplasmic reticulum] | several | - | ACSL4 | -
(reversible) (No2) | 0.0095785 prot_Q96GR2 [extracellular] + pmet_HMR_2977_REV [endoplasmic reticulum] => AMP [endoplasmic reticulum] + PPi [endoplasmic reticulum] + tetracosanoyl-CoA [endoplasmic reticulum] | several | - | ACSBG1 | -
(reversible) (No3) | 0.0095785 prot_O95573 [extracellular] + pmet_HMR_2977_REV [endoplasmic reticulum] => AMP [endoplasmic reticulum] + PPi [endoplasmic reticulum] + tetracosanoyl-CoA [endoplasmic reticulum] | several | - | ACSL3 | -
(reversible) (No4) | 0.0095785 prot_Q5FVE4 [extracellular] + pmet_HMR_2977_REV [endoplasmic reticulum] => AMP [endoplasmic reticulum] + PPi [endoplasmic reticulum] + tetracosanoyl-CoA [endoplasmic reticulum] | several | - | ACSBG2 | -
(reversible) (No5) | 0.0095785 prot_O14975 [extracellular] + pmet_HMR_2977_REV [endoplasmic reticulum] => AMP [endoplasmic reticulum] + PPi [endoplasmic reticulum] + tetracosanoyl-CoA [endoplasmic reticulum] | several | - | SLC27A2 | -
(reversible) (No6) | 0.0095785 prot_P33121 [extracellular] + pmet_HMR_2977_REV [endoplasmic reticulum] => AMP [endoplasmic reticulum] + PPi [endoplasmic reticulum] + tetracosanoyl-CoA [endoplasmic reticulum] | several | - | ACSL1 | -
(reversible) (No7) | 0.0095785 prot_Q9UKU0 [extracellular] + pmet_HMR_2977_REV [endoplasmic reticulum] => AMP [endoplasmic reticulum] + PPi [endoplasmic reticulum] + tetracosanoyl-CoA [endoplasmic reticulum] | several | - | ACSL6 | -
(reversible) (No8) | 0.0095785 prot_Q9ULC5 [extracellular] + pmet_HMR_2977_REV [endoplasmic reticulum] => AMP [endoplasmic reticulum] + PPi [endoplasmic reticulum] + tetracosanoyl-CoA [endoplasmic reticulum] | several | - | ACSL5 | -
(reversible) (No9) | 0.0095785 prot_A0A087WXM9 [extracellular] + pmet_HMR_2977_REV [endoplasmic reticulum] => AMP [endoplasmic reticulum] + PPi [endoplasmic reticulum] + tetracosanoyl-CoA [endoplasmic reticulum] | several | - | MEIKIN | -
(No2) | 0.00023148 prot_Q96GR2 [extracellular] + pmet_HMR_2977 [endoplasmic reticulum] => ATP [endoplasmic reticulum] + CoA [endoplasmic reticulum] + lignocerate [endoplasmic reticulum] | several | - | ACSBG1 | -
(No3) | 0.00023148 prot_O95573 [extracellular] + pmet_HMR_2977 [endoplasmic reticulum] => ATP [endoplasmic reticulum] + CoA [endoplasmic reticulum] + lignocerate [endoplasmic reticulum] | several | - | ACSL3 | -
(No4) | 0.00023148 prot_Q5FVE4 [extracellular] + pmet_HMR_2977 [endoplasmic reticulum] => ATP [endoplasmic reticulum] + CoA [endoplasmic reticulum] + lignocerate [endoplasmic reticulum] | several | - | ACSBG2 | -
(No5) | 0.00023148 prot_O14975 [extracellular] + pmet_HMR_2977 [endoplasmic reticulum] => ATP [endoplasmic reticulum] + CoA [endoplasmic reticulum] + lignocerate [endoplasmic reticulum] | several | - | SLC27A2 | -
(No6) | 0.00023148 prot_P33121 [extracellular] + pmet_HMR_2977 [endoplasmic reticulum] => ATP [endoplasmic reticulum] + CoA [endoplasmic reticulum] + lignocerate [endoplasmic reticulum] | several | - | ACSL1 | -
(No7) | 0.00023148 prot_Q9UKU0 [extracellular] + pmet_HMR_2977 [endoplasmic reticulum] => ATP [endoplasmic reticulum] + CoA [endoplasmic reticulum] + lignocerate [endoplasmic reticulum] | several | - | ACSL6 | -
(No8) | 0.00023148 prot_Q9ULC5 [extracellular] + pmet_HMR_2977 [endoplasmic reticulum] => ATP [endoplasmic reticulum] + CoA [endoplasmic reticulum] + lignocerate [endoplasmic reticulum] | several | - | ACSL5 | -
(No9) | 0.00023148 prot_A0A087WXM9 [extracellular] + pmet_HMR_2977 [endoplasmic reticulum] => ATP [endoplasmic reticulum] + CoA [endoplasmic reticulum] + lignocerate [endoplasmic reticulum] | several | - | MEIKIN | -
(arm) | (15Z)-tetracosenoyl-CoA + AMP + PPi => pmet_HMR_2978 | endoplasmic reticulum | - | ACSL4 or ACSBG1 or ACSL3 or ACSBG2 or SLC27A2 or ACSL1 or ACSL6 or ACSL5 or MEIKIN | -
(No1) | 0.00023148 prot_O60488 [extracellular] + pmet_HMR_2978 [endoplasmic reticulum] => ATP [endoplasmic reticulum] + CoA [endoplasmic reticulum] + nervonic acid [endoplasmic reticulum] | several | - | ACSL4 | -
(reversible) (arm) | ATP + CoA + nervonic acid => pmet_HMR_2978_REV | endoplasmic reticulum | - | ACSL4 or ACSBG1 or ACSL3 or ACSBG2 or SLC27A2 or ACSL1 or ACSL6 or ACSL5 or MEIKIN | -

Subsystem: Fatty acid activation (endoplasmic reticular)